L-proline biosynthesis I in an organism or community that the file does not name
Subsystem of bsubtilis (hollowjellyfish0405/GEM-Analysis-gapseq-AlphaGEM-Zebrafish), a genome-scale metabolic model of an organism or community that the file does not name. It holds 9 reactions and 6 genes.

reaction | equation | compartment | EC | gene rule | PMID
rxn00179_c0: ATP:L-glutamate 5-phosphotransferase | ATP + L-Glutamate ⇌ ADP + L-Glutamyl 5-phosphate | cytosol | 2.7.2.11 | sp_O07509_O07509 or sp_P39820_P39820 | -
rxn02373_c0: L-glutamate-5-semialdehyde:NADP+ 5-oxidoreductase (phosphorylating) | H+ + NADPH + L-Glutamyl 5-phosphate → Phosphate + NADP + L-Glutamate5-semialdehyde | cytosol | 1.2.1.41 | sp_P39821_P39821 | -
rxn02374_c0: L-glutamate 5-semialdehyde dehydratase (spontaneous) | L-Glutamate5-semialdehyde → H2O + H+ + 1-Pyrroline-5-carboxylate | cytosol | - | - | -
rxn00929_c0: L-Proline:NAD+ 5-oxidoreductase | 2 H+ + NADH + 1-Pyrroline-5-carboxylate → NAD + L-Proline | cytosol | 1.5.1.2 | sp_Q00777_Q00777 | -
rxn13741_c0: proline oxidase | L-Proline + Ubiquinone-8 → H+ + 1-Pyrroline-5-carboxylate + Ubiquinol-8 | cytosol | 1.5.5.2 | sp_O32179_O32179 or sp_P94390_P94390 or sp_Q00777_Q00777 | -
rxn00931_c0: L-Proline:NADP+ 5-oxidoreductase | 2 H+ + NADPH + 1-Pyrroline-5-carboxylate → NADP + L-Proline | cytosol | 1.5.1.2 | sp_Q00777_Q00777 | -
rxn02356_c0: trans-4-Hydroxy-L-proline:NAD+ 5-oxidoreductase | NAD + trans-4-Hydroxy-L-proline → 2 H+ + NADH + 3-Hydroxy-L-1-pyrroline-5-carboxylate | cytosol | 1.5.1.2 | sp_Q00777_Q00777 | -
rxn02358_c0: trans-4-Hydroxy-L-proline:NADP+ 5-oxidoreductase | NADP + trans-4-Hydroxy-L-proline → 2 H+ + NADPH + 3-Hydroxy-L-1-pyrroline-5-carboxylate | cytosol | 1.5.1.2 | sp_Q00777_Q00777 | -
rxn02990_c0: (S)-4-Amino-5-oxopentanoate:NADP+ 5-oxidoreductase | NADPH + L-Glutamyl 1-phosphate → Phosphate + NADP + L-Glutamate1-semialdehyde | cytosol | 1.2.1.41 | sp_P39821_P39821 | -

Genes: sp_O07509_O07509, sp_P39820_P39820, sp_Q00777_Q00777, sp_P39821_P39821, sp_O32179_O32179, sp_P94390_P94390